One subsystem of 35814.53 (emmamglass/ProbioticsAndWomensHealth), a genome-scale metabolic model of Bordetella holmesii: 13 reactions and 22 genes.
The model file names no subsystems; reactions are grouped by the subsystem or pathway that their identifiers have in BiGG, VMH, KEGG or MetaCyc, so a group may be only a fragment of its pathway.
Identifiers like bho:D560_0952 are KEGG genes, often of other species, which seem to stand in for this genome's matching genes.

- (S)-Mandelate <=> (R)-Mandelate in the cytosol. mandelate racemase (EC 5.1.2.2), encoded by bho:D560_0952 or rhf:EUB48_12755.
- Nitrobenzol + NADPH + H+ <=> Nitrosobenzene + H2O + NADP in the cytosol. nitrosobenzene:NADP+ oxidoreductase (EC 1.7.1.-), encoded by ag:AAK26512.
- NADPH + H+ + Nitrosobenzene <=> N-Hydroxyarylamine + NADP in the cytosol. hydroxylaminobenzene:NADP+ oxidoreductase (EC 1.7.1.-), encoded by ag:AAK26512.
- Benzoyl phosphate + H2O => Benzoate + Phosphate + H+ in the cytosol. Benzoyl phosphate phosphohydrolase (EC 3.6.1.7), encoded by bho:D560_1651.
- Benzamide + H2O => NH3 + Benzoate in the cytosol. Acylamide aminohydrolase (EC 3.5.1.4), encoded by mvq:MYVA_1393 or vei:Veis_0353 or bho:D560_1654 or btrm:SAMEA390648701189 or cug:C1N91_08475 or bho:D560_0167 or lagg:B0E33_10030.
- Vanillin + H2O + NAD <=> NADH + 2 H+ + Vanillate in the cytosol. vanillin:NAD oxidoreductase (EC 1.2.1.67), encoded by phr:C6569_00880 or pstg:E8M01_18255.
- Vanillate + NADH + O2 + H+ => Protocatechuate + H2O + NAD + Formaldehyde in the cytosol. vanillate:oxygen oxidoreductase (demethylating) (EC 1.14.13.82), encoded by para:BTO02_25910 or lcp:LC55x_5412.
- FMN + (S)-Mandelate <=> FMNH2 + Benzoylformate in the cytosol. (S)-2-Hydroxy-2-Phenylacetate:Acceptor 2-Oxidoreductase (EC 1.1.99.31), encoded by bhm:D558_0941 or bho:D560_0958.
- ATP + CoA + Anthranilate => Anthranilyl-CoA + PPi + AMP + H+ in the cytosol. Anthranilate:CoA ligase (AMP-forming) (EC 6.2.1.32), encoded by bho:D560_1955.
- Anthranilyl-CoA + 2 NADPH + O2 + 2 H+ => 2-Amino-5-oxo-cyclohex-1-enecarboxy-CoA + H2O + 2 NADP in the cytosol. anthranilyl-CoA,NADH:oxygen oxidoreductase (de-aromatizing) (EC 1.14.13.40), encoded by mmm:W7S_08110 or bho:D560_1950.
- 2 NADH + O2 + 2 H+ + Anthranilyl-CoA => 2-Amino-5-oxo-cyclohex-1-enecarboxy-CoA + H2O + 2 NAD in the cytosol. anthranilyl-CoA,NADH:oxygen oxidoreductase (de-aromatizing) (EC 1.14.13.40), encoded by mmm:W7S_08110 or bho:D560_1950.
- o-Hydroxylaminobenzoate => 3-Hydroxyanthranilate in the cytosol. rxn07544 (EC 5.4.99.-), encoded by ag:BAF56677.
- 4-Hydroxybenzoate + H+ => Phenol + CO2 in the cytosol. 4-Hydroxybenzoate Carboxy-Lyase (Phenol-Forming) (EC 4.1.1.61), encoded by bho:D560_1102.

Subsystem: Aminobenzoate degradation